AGORA2 Enterococcus faecium E1861: Purine synthesis
Organism: Enterococcus faecium E1861
11 reactions and 12 genes.

- N6-(1,2-Dicarboxyethyl)-AMP <-> AMP + Fumarate in the cytosol. adenylsuccinate lyase (EC 4.3.2.2), encoded by OK5_RS07190.
- (S)-2-[5-Amino-1-(5-phospho-D-ribosyl)imidazole-4-carboxamido]succinate <-> 5-Amino-1-(5-Phospho-D-ribosyl)imidazole-4-carboxamide + Fumarate in the cytosol. adenylosuccinate lyase (EC 4.3.2.2), encoded by OK5_RS07190.
- 10-Formyltetrahydrofolate + 5-Amino-1-(5-Phospho-D-ribosyl)imidazole-4-carboxamide <-> 5-Formamido-1-(5-phospho-D-ribosyl)imidazole-4-carboxamide + 5,6,7,8-Tetrahydrofolate in the cytosol. Phosphoribosylaminoimidazolecarboxamide Formyltransferase (EC 2.1.2.3), encoded by 1138914.3.190_12.peg.
- H2O + IMP <-> 5-Formamido-1-(5-phospho-D-ribosyl)imidazole-4-carboxamide in the cytosol. IMP Cyclohydrolase (EC 2.1.2.3, 3.5.4.10), encoded by 1138914.3.190_12.peg.
- L-glutamine + H2O + 5-Phospho-alpha-D-ribose 1-diphosphate -> L-glutamate + Diphosphate + 5-Phospho-beta-D-ribosylamine in the cytosol. Glutamine Phosphoribosyldiphosphate Amidotransferase (EC 2.4.2.14), encoded by 1138914.3.187.peg.
- ATP + Glycine + 5-Phospho-beta-D-ribosylamine -> ADP + N1-(5-Phospho-D-ribosyl)glycinamide + H+ + phosphate in the cytosol. phosphoribosylglycinamide synthetase (EC 6.3.4.13), encoded by 1138914.3.191.peg.
- 10-Formyltetrahydrofolate + N1-(5-Phospho-D-ribosyl)glycinamide -> N2-Formyl-N1-(5-phospho-D-ribosyl)glycinamide + H+ + 5,6,7,8-Tetrahydrofolate in the cytosol. phosphoribosylglycinamide formyltransferase, irreversible (EC 2.1.2.2), encoded by 1138914.3.189_3.peg.
- ATP + N2-Formyl-N1-(5-phospho-D-ribosyl)glycinamide + L-glutamine + H2O -> ADP + 2-(Formamido)-N1-(5-phospho-D-ribosyl)acetamidine + L-glutamate + H+ + phosphate in the cytosol. Phosphoribosylformylglycinamidine Synthase (EC 6.3.5.3), encoded by 1138914.3.184_7.peg or 1138914.3.185_6.peg or 1138914.3.186_5.peg.
- ATP + 2-(Formamido)-N1-(5-phospho-D-ribosyl)acetamidine -> ADP + 5-amino-1-(5-phospho-D-ribosyl)imidazole + 2 H+ + phosphate in the cytosol. phosphoribosylaminoimidazole synthase (EC 6.3.3.1), encoded by 1138914.3.188_8.peg.
- 5-amino-1-(5-phospho-D-ribosyl)imidazole + ATP + Bicarbonate -> 5-amino-1-(5-phospho-D-ribosyl)imidazole-4-carboxylate + ADP + H+ + phosphate in the cytosol. Phosphoribosylaminoimidazole carboxylase (EC 4.1.1.21), encoded by 1138914.3.179_22.peg or 1138914.3.180_9.peg.
- 5-amino-1-(5-phospho-D-ribosyl)imidazole-4-carboxylate + L-aspartate + ATP -> (S)-2-[5-Amino-1-(5-phospho-D-ribosyl)imidazole-4-carboxamido]succinate + ADP + H+ + phosphate in the cytosol. phosphoribosylaminoimidazolesuccinocarboxamide synthase (EC 6.3.2.6), encoded by 1138914.3.183_10.peg.